Pyruvate metabolism in Escherichia coli str K 12 substr MG1655
Subsystem of AGORA2 Escherichia coli str K 12 substr MG1655, a genome-scale metabolic model of Escherichia coli str K 12 substr MG1655, version 2.01. It holds 24 reactions and 36 genes.

reaction | equation | compartment | EC | gene rule | PMID
acetaldehyde dehydrogenase (acetylating) | Acetaldehyde + CoA + NAD+ <=> Acetyl-CoA + H+ + NADH | cytosol | 1.2.1.10 | 511145.12.peg.1290 | -
Acetyl-CoA:carbon-dioxide ligase (ADP-forming) | Acetyl-CoA + Carboxybiotin-carboxyl-carrier protein => Holocarboxylase (biotin covalent bound to Lys residue of apoC) + Malonyl-CoA | cytosol | 6.4.1.2 | 511145.12.peg.192 and 511145.12.peg.2411 | -
Pyruvate-flavodoxin oxidoreductase (EC 1.2.7.-) | Acetyl-CoA + CO2 + Reduced ferredoxin <=> CoA + Oxidized ferredoxin + H+ + Pyruvate | cytosol | 1.2.7.1 | 511145.12.peg.1440 | -
D-Lactate Dehydrogenase | D-lactate + NAD+ <=> H+ + NADH + Pyruvate | cytosol | 1.1.1.28 | 511145.12.peg.1443 or 511145.12.peg.2214 | -
pyruvate formate lyase | CoA + Pyruvate => Acetyl-CoA + Formate | cytosol | 2.3.1.54 | 511145.12.peg.2682 or 511145.12.peg.3208 or (511145.12.peg.4072 and 511145.12.peg.4073) or (511145.12.peg.850 and 511145.12.peg.851) or (511145.12.peg.933 and 511145.12.peg.934) | -
phosphotransacetylase | Acetyl-CoA + phosphate <=> Acetyl phosphate + CoA | cytosol | 2.3.1.8 | 511145.12.peg.2392 | -
acetate kinase | Acetate + ATP <=> Acetyl phosphate + ADP | cytosol | 2.7.2.1 | 511145.12.peg.2391 or 511145.12.peg.3209 | -
acylphosphatase (2) | Acetyl phosphate + H2O => Acetate + H+ + phosphate | cytosol | 3.6.1.7 | 511145.12.peg.1003 | -
Formate-hydrogen lyase | Formate + H+ => CO2 + Hydrogen | cytosol | 1.2.1.2, 1.12.1.2 | - | -
pyruvate oxidase | H2O + Pyruvate + Ubiquinone-8 => Acetate + CO2 + Ubiquinol-8 | cytosol | 1.2.2.2 | 511145.12.peg.900 | -
2-Oxogluterate synthase | CO2 + NADH + Succinyl-CoA => 2-Oxoglutarate + CoA + NAD+ | cytosol | 1.2.4.2, 1.8.1.4, 2.3.1.61 | 511145.12.peg.756 and 511145.12.peg.757 | -
alcohol dehydrogenase (glycerol) | D-Glyceraldehyde + H+ + NADH <=> Glycerol + NAD+ | cytosol | 1.1.1.1 | 511145.12.peg.1290 or 511145.12.peg.1545 or 511145.12.peg.332 or 511145.12.peg.3705 or 511145.12.peg.4400 | -
Lactaldehyde Dehydrogenase | H2O + (S)-lactaldehyde + NAD+ => 2 H+ + L-lactate + NADH | cytosol | 1.2.1.22 | 511145.12.peg.1478 or 511145.12.peg.3704 | -
L-Lactate dehydrogenase, irreversible | 2 Ferricytochrome c + L-lactate => 2 Ferrocytochrome C + 2 H+ + Pyruvate | cytosol | - | 511145.12.peg.3724 | -
L-Lactate dehydrogenase (ubiquinone) | L-lactate + Ubiquinone-8 => Pyruvate + Ubiquinol-8 | cytosol | 1.1.2.3 | 511145.12.peg.3724 | -
L-Lactate dehydrogenase (menaquinone) | L-lactate + Menaquinone 8 => Menaquinol 8 + Pyruvate | cytosol | 1.1.2.3 | 511145.12.peg.3724 | -
Malic Enzyme (NADP) | L-malate + NADP+ => CO2 + NADPH + Pyruvate | cytosol | 1.1.1.40 | 511145.12.peg.2557 | -
phosphoenolpyruvate carboxylase, reversible | H+ + Oxaloacetate + phosphate <=> CO2 + H2O + Phosphoenolpyruvate | cytosol | 4.1.1.31 | 511145.12.peg.4077 | -
Dihydroxyacetone phosphotransferase | glycerone + Phosphoenolpyruvate => Dihydroxyacetone phosphate + Pyruvate | cytosol | 2.7.1.121 | 511145.12.peg.1245 and 511145.12.peg.1246 and 511145.12.peg.1247 | -
Methylglyoxal Synthase | Dihydroxyacetone phosphate => methylglyoxal + phosphate | cytosol | 4.2.3.3 | 511145.12.peg.997 | -
Lactoylglutathione Lyase | Reduced glutathione + methylglyoxal => (R)-S-lactoylglutathionate(1-) | cytosol | 4.4.1.5 | 511145.12.peg.1722 | -
Hydroxyacylglutathione Hydrolase | H2O + (R)-S-lactoylglutathionate(1-) => Reduced glutathione + H+ + D-lactate | cytosol | 3.1.2.6 | 511145.12.peg.214 | -
D-Lactate dehydrogenase irreversible | 2 Ferricytochrome c + D-lactate => 2 Ferrocytochrome C + 2 H+ + Pyruvate | cytosol | 1.1.2.4, 1.1.2.5 | 511145.12.peg.1443 or 511145.12.peg.2214 | -
D-lactate dehydrogenase | D-lactate + Ubiquinone-8 => Pyruvate + Ubiquinol-8 | cytosol | 1.1.2.4 | 511145.12.peg.1443 or 511145.12.peg.2214 | -